Pyrimidine metabolism in an organism or community that the file does not name
Subsystem of target_model_Cluster05_otherks_nrps_t1pks (kaist-sbml/gem), a genome-scale metabolic model of an organism or community that the file does not name. It holds 7 reactions and 21 genes.

- Phosphate <=> UDP + RNA in the cytoplasm. polyribonucleotide:phosphate uridylyltransferase, encoded by SAP1_RS13205.
- Phosphate <=> CDP + RNA in the cytoplasm. polyribonucleotide:phosphate cytidylyltransferase, encoded by SAP1_RS13205.
- Diphosphate <=> RNA + CTP in the cytoplasm. CTP:RNA cytidylyltransferase (DNA-directed);, encoded by SAP1_RS35415 or SAP1_RS25640 or SAP1_RS25450 or SAP1_RS25455 or SAP1_RS02740.
- Diphosphate <=> RNA + UTP in the cytoplasm. UTP:RNA uridylyltransferase, encoded by SAP1_RS35415 or SAP1_RS25640 or SAP1_RS25450 or SAP1_RS25455 or SAP1_RS02740.
- dCDP + H2O <=> dCMP + Phosphate + H+ in the cytoplasm. dCDP nucleotidohydrolase, encoded by SAP1_RS12205 or SAP1_RS02140 or SAP1_RS01540.
- Diphosphate <=> dTTP + DNA in the cytoplasm. deoxythymidine triphosphate:DNA deoxynucleotidyltransferase (DNA-directed), encoded by SAP1_RS33195 or SAP1_RS17455 or SAP1_RS22390 or SAP1_RS23950 or SAP1_RS32140 or SAP1_RS35140 or SAP1_RS33790 or SAP1_RS11310 or SAP1_RS31720 or SAP1_RS24025 or SAP1_RS33785 or SAP1_RS35985.
- Diphosphate <=> dCTP + DNA in the cytoplasm. Deoxycytidine triphosphate:DNA deoxynucleotidyltransferase (DNA-directed), encoded by SAP1_RS33195 or SAP1_RS17455 or SAP1_RS22390 or SAP1_RS23950 or SAP1_RS32140 or SAP1_RS35140 or SAP1_RS33790 or SAP1_RS11310 or SAP1_RS31720 or SAP1_RS24025 or SAP1_RS33785 or SAP1_RS35985.

Genes: SAP1_RS13205, SAP1_RS12205, SAP1_RS02140, SAP1_RS01540, SAP1_RS33195, SAP1_RS17455, SAP1_RS22390, SAP1_RS23950, SAP1_RS32140, SAP1_RS35140, SAP1_RS33790, SAP1_RS11310, SAP1_RS31720, SAP1_RS24025, SAP1_RS33785, SAP1_RS35985, SAP1_RS35415, SAP1_RS25640, SAP1_RS25450, SAP1_RS25455, SAP1_RS02740